ARA (lmarmiesse/TIMViz): phosphopantothenate biosynthesis I
Organism: Arabidopsis thaliana
4 reactions and 12 genes.

1. 3-CH3-2-OXOBUTANOATE-OH-CH3-XFER-RXN (_3_CH3_2_OXOBUTANOATE_OH_CH3_XFER_RXN), EC 2.1.2.11
   H2O + 5,10-methylenetetrahydrofolate + 3-methyl-2-oxobutanoate -> 2-dehydropantoate + tetrahydrofolate  (cytosol)
   Genes: GQT-2274 or KPHMT1 [AT2G46110] or PANB2 [AT3G61530]

2. 2-DEHYDROPANTOATE-REDUCT-RXN (_2_DEHYDROPANTOATE_REDUCT_RXN), EC 1.1.1.169
   H+ + 2-dehydropantoate + NADPH -> (R)-pantoate + NADP+  (cytosol)
   Genes: AT5G34780

3. PANTOATE-BETA-ALANINE-LIG-RXN (PANTOATE_BETA_ALANINE_LIG_RXN), EC 6.3.2.1
   β-alanine + ATP + (R)-pantoate -> H+ + (R)-pantothenate + diphosphate + AMP  (cytosol)
   Genes: PANC [AT5G48840]

4. PANTOTHENATE-KIN-RXN (PANTOTHENATE_KIN_RXN), EC 2.7.1.33
   (R)-pantothenate + ATP -> D-4'-phosphopantothenate + H+ + ADP  (cytosol)
   Genes: GQT-2912 or GQT-3041 or GQT-3176 or GQT-2303 or GQT-2302 or PANK1 [AT1G60440] or PANK2 [AT4G32180]

Genes: GQT-2274, KPHMT1, PANB2, GQT-2912, GQT-3041, GQT-3176, GQT-2303, GQT-2302, PANK1, PANK2, AT5G34780, PANC